Fig3A_workspace (cristalzucsd/Achromobacter_xylosoxidans): Tryptophan metabolism
Organism: Achromobacter
3 reactions and 8 genes.
The model file names no subsystems; reactions are grouped by the subsystem or pathway that their identifiers have in BiGG, VMH, KEGG or MetaCyc, so a group may be only a fragment of its pathway.

reaction | equation | compartment | EC | gene rule | PMID
Aldehyde dehydrogenase (indole-3-acetaldehyde, NAD) | H2O + Indole 3 acetaldehyde + NAD+ -> 2 H+ + Indole 3 acetate + NADH | cytosol | 1.2.1.3 | G_fig_222_273_peg_2482 or G_fig_222_273_peg_345 or G_fig_222_273_peg_393 or G_fig_222_273_peg_394 or G_fig_222_273_peg_5480 or G_fig_222_273_peg_6043 | -
R_ODH2E | 2 Oxoadipate + CoA + NAD+ -> CO2 + Glutaryl-CoA mitochondria + NADH | cytosol | - | G_fig_222_273_peg_1498 | -
Tryptophan transaminase | 2-Oxoglutarate + L-Tryptophan <-> L-Glutamate + Indolepyruvate | cytosol | 2.6.1.27 | G_fig_222_273_peg_2765 | -

Genes: G_fig_222_273_peg_2482, G_fig_222_273_peg_345, G_fig_222_273_peg_393, G_fig_222_273_peg_394, G_fig_222_273_peg_5480, G_fig_222_273_peg_6043, G_fig_222_273_peg_1498, G_fig_222_273_peg_2765